One subsystem of AGORA2 Lachnoclostridium nov ERR1022392, a genome-scale metabolic model of Lachnoclostridium nov ERR1022392, version 2.01: 20 reactions and 15 genes.
Reactions are grouped by the subsystem they have in other AGORA2 strains.

1. 4-amino-4-deoxychorismate synthase, EC 2.6.1.85
   chorismate + L-glutamine → 4-amino-4-deoxychorismate + L-glutamate  (cytoplasm)
   Genes: ERR1022392.contigs.RAST.CDS.142 or ERR1022392.contigs.RAST.CDS.3717

2. dihydrofolate synthase, EC 6.3.2.12
   ATP + Dihydropteroate + L-glutamate → ADP + 7,8-Dihydrofolate + H+ + phosphate  (cytoplasm)
   Genes: (ERR1022392.contigs.RAST.CDS.605 or ERR1022392.contigs.RAST.CDS.1062) and (ERR1022392.contigs.RAST.CDS.605 or ERR1022392.contigs.RAST.CDS.1062)

3. dihydrofolate reductase, EC 1.5.1.3
   7,8-Dihydrofolate + NADP+ ⇌ Folate + NADPH  (cytoplasm)
   Genes: ERR1022392.contigs.RAST.CDS.724

4. Dihydrofolate Reductase, EC 1.5.1.3
   7,8-Dihydrofolate + H+ + NADPH ⇌ NADP+ + 5,6,7,8-Tetrahydrofolate  (cytoplasm)
   Genes: ERR1022392.contigs.RAST.CDS.724

5. TetrahydrofolateL-glutamate gamma-ligase (ADP-forming), EC 6.3.2.17
   ATP + L-glutamate + 5,6,7,8-Tetrahydrofolate → ADP + H+ + phosphate + Tetrahydrofolyl-[Glu](2)  (cytoplasm)
   Genes: (ERR1022392.contigs.RAST.CDS.605 or ERR1022392.contigs.RAST.CDS.1062) and (ERR1022392.contigs.RAST.CDS.605 or ERR1022392.contigs.RAST.CDS.1062)

6. Formate-Tetrahydrofolate Ligase, EC 6.3.2.17
   ATP + Formate + 5,6,7,8-Tetrahydrofolate → 10-Formyltetrahydrofolate + ADP + phosphate  (cytoplasm)
   Genes: ERR1022392.contigs.RAST.CDS.1915

7. Folylpolyglutamate Synthetase (10Fthf), EC 6.3.2.17
   10-Formyltetrahydrofolate + ATP + 4 L-glutamate → 10-formyltetrahydrofolate-[Glu](5) + ADP + 3 H2O + H+ + phosphate  (cytoplasm)
   Genes: (ERR1022392.contigs.RAST.CDS.1062 or ERR1022392.contigs.RAST.CDS.605) and (ERR1022392.contigs.RAST.CDS.605 or ERR1022392.contigs.RAST.CDS.1062)

8. Methenyltetrahydrofolate Cyclohydrolase, EC 3.5.4.9
   H2O + 5,10-Methenyltetrahydrofolate ⇌ 10-Formyltetrahydrofolate + H+  (cytoplasm)
   Genes: ERR1022392.contigs.RAST.CDS.1915 or (ERR1022392.contigs.RAST.CDS.1914 and ERR1022392.contigs.RAST.CDS.1914)

9. alkaline phosphatase (Dihydroneopterin), EC 3.1.3.1
   7,8-dihydroneopterin 3-triphosphate(4-) + 3 H2O → Dihydroneopterin + 2 H+ + 3 phosphate  (cytoplasm)
   Genes: ERR1022392.contigs.RAST.CDS.1060

10. Meso-diaminopimelate D-dehydrogenase, EC 1.4.1.16
   meso-2,6-Diaminoheptanedioate + H2O + NADP+ ⇌ H+ + L-2-Amino-6-oxopimelate + NADPH + Ammonium  (cytoplasm)
   Genes: ERR1022392.contigs.RAST.CDS.718

11. dihydropteroate synthase, EC 2.5.1.15
   2-Amino-4-hydroxy-6-hydroxymethyl-7,8-dihydropteridine + 4-Aminobenzoate → Dihydropteroate + H2O  (cytoplasm)
   Genes: ERR1022392.contigs.RAST.CDS.1059

12. 5-Formethyltetrahydrofolate Cyclo-Ligase, EC 6.3.3.2
   5-formyltetrahydrofolate(2-) + ATP → ADP + 5,10-Methenyltetrahydrofolate + phosphate  (cytoplasm)
   Genes: ERR1022392.contigs.RAST.CDS.1864

13. Methylenetetrahydrofolate Dehydrogenase (NADP), EC 1.5.1.5
   5,10-Methylenetetrahydrofolate + NADP+ ⇌ 5,10-Methenyltetrahydrofolate + NADPH  (cytoplasm)
   Genes: ERR1022392.contigs.RAST.CDS.1914 and ERR1022392.contigs.RAST.CDS.1914

14. 2-amino-4-hydroxy-6-hydroxymethyldihydropteridine diphosphokinase, EC 2.7.6.3
   2-Amino-4-hydroxy-6-hydroxymethyl-7,8-dihydropteridine + ATP → 2-Amino-4-hydroxy-6-hydroxymethyl-7,8-dihydropteridine diphosphate + AMP + H+  (cytoplasm)
   Genes: ERR1022392.contigs.RAST.CDS.1058

15. dihydropteroate synthase, EC 2.5.1.15
   2-Amino-4-hydroxy-6-hydroxymethyl-7,8-dihydropteridine diphosphate + 4-Aminobenzoate → Dihydropteroate + Diphosphate  (cytoplasm)
   Genes: ERR1022392.contigs.RAST.CDS.1059

16. methylenetetrahydrofolate reductase NADPH2, EC 1.5.1.20
   5-Methyltetrahydrofolate + NADP+ ⇌ 2 H+ + 5,10-Methylenetetrahydrofolate + NADPH  (cytoplasm)
   Genes: ERR1022392.contigs.RAST.CDS.2492 or ERR1022392.contigs.RAST.CDS.3889

17. GTP 7, 8-8, 9-Dihydrolase, EC 3.5.4.16
   GTP + H2O → Formamidopyrimidine nucleoside triphosphate  (cytoplasm)
   Genes: ERR1022392.contigs.RAST.CDS.1061

18. Formamidopyrimidine Nucleoside Triphosphate 7, 8-8, 9-Dihydrolase, EC 3.5.4.16
   Formamidopyrimidine nucleoside triphosphate + H2O → 2,5-Diaminopyrimidine nucleoside triphosphate + Formate + H+  (cytoplasm)
   Genes: ERR1022392.contigs.RAST.CDS.1061

19. GTP 7, 8-8, 9-Dihydrolase, EC 3.5.4.16
   2,5-Diaminopyrimidine nucleoside triphosphate → 2,5-Diamino-6-(5-triphosphoryl-3,4-trihydroxy-2-oxopentyl)- amino-4-oxopyrimidine  (cytoplasm)
   Genes: ERR1022392.contigs.RAST.CDS.1061

20. 2-Amino-4-Hydroxy-6- (Erythro-1, 2, 3-Trihydroxypropyl) Dihydropteridine Triphosphate 7, 8-8, 9-Dihydrolase, EC 3.5.4.16
   7,8-dihydroneopterin 3-triphosphate(4-) + H2O → 2,5-Diamino-6-(5-triphosphoryl-3,4-trihydroxy-2-oxopentyl)- amino-4-oxopyrimidine  (cytoplasm)
   Genes: ERR1022392.contigs.RAST.CDS.1061

Genes: ERR1022392.contigs.RAST.CDS.142, ERR1022392.contigs.RAST.CDS.3717, ERR1022392.contigs.RAST.CDS.1060, ERR1022392.contigs.RAST.CDS.718, ERR1022392.contigs.RAST.CDS.724, ERR1022392.contigs.RAST.CDS.605, ERR1022392.contigs.RAST.CDS.1062, ERR1022392.contigs.RAST.CDS.1059, ERR1022392.contigs.RAST.CDS.1864, ERR1022392.contigs.RAST.CDS.1915, ERR1022392.contigs.RAST.CDS.1058, ERR1022392.contigs.RAST.CDS.2492, ERR1022392.contigs.RAST.CDS.3889, ERR1022392.contigs.RAST.CDS.1914, ERR1022392.contigs.RAST.CDS.1061

Subsystem: Folate metabolism